# Microbial metabolism in diverse environments - Fragilariopsis cylindrus
KEGG pathway fcy01120
Organism: Fragilariopsis cylindrus (Eukaryotes > Protists > Stramenopiles > Diatoms)
The steps and any description are KEGG's general ones. This genome's genes are matched to them by orthology.
Only part of this genome's gene assignments is listed here.
Class: Pathway map

## Pentose phosphate pathway (Pentose phosphate cycle) (module M00004, complete in this genome)
Step 1: beta-D-Glucose 6-phosphate <=> D-Glucono-1,5-lactone 6-phosphate. beta-D-Glucose 6-phosphate + NADP+ <=> D-Glucono-1,5-lactone 6-phosphate + NADPH + H+ (R02736, EC 1.1.1.363, 1.1.1.49). Catalysed by glucose-6-phosphate 1-dehydrogenase: FRACYDRAFT_179718, G6PD1 (FRACYDRAFT_207660). Alternatively: beta-D-Glucose 6-phosphate + NAD+ <=> D-Glucono-1,5-lactone 6-phosphate + NADH + H+ (R10907, EC 1.1.1.363). Catalysed by glucose-6-phosphate 1-dehydrogenase: FRACYDRAFT_179718, G6PD1.
Step 2: D-Glucono-1,5-lactone 6-phosphate <=> 6-Phospho-D-gluconate. D-Glucono-1,5-lactone 6-phosphate + H2O <=> 6-Phospho-D-gluconate (R02035, EC 3.1.1.31). Catalysed by 6-phosphogluconolactonase: FRACYDRAFT_220076, FRACYDRAFT_259433.
Step 3: 6-Phospho-D-gluconate <=> D-Ribulose 5-phosphate. 6-Phospho-D-gluconate + NADP+ <=> D-Ribulose 5-phosphate + CO2 + NADPH + H+ (R01528, EC 1.1.1.44). Catalysed by 6-phosphogluconate dehydrogenase: 6PGD_1 (FRACYDRAFT_211512), FRACYDRAFT_246854. Alternatively: 6-Phospho-D-gluconate + NAD+ <=> D-Ribulose 5-phosphate + CO2 + NADH + H+ (R10221, EC 1.1.1.343). Catalysed by 6-phosphogluconate dehydrogenase: 6PGD_1, FRACYDRAFT_246854.
Step 4: D-Ribulose 5-phosphate <=> D-Xylulose 5-phosphate (R01529, EC 5.1.3.1). Catalysed by ribulose-phosphate 3-epimerase: FRACYDRAFT_224823.
Step 5: From the product of step 3: D-Ribulose 5-phosphate <=> D-Ribose 5-phosphate. D-Ribose 5-phosphate <=> D-Ribulose 5-phosphate (R01056, EC 5.3.1.6). Catalysed by ribose 5-phosphate isomerase A: FRACYDRAFT_207790.
Step 6: D-Ribose 5-phosphate + D-Xylulose 5-phosphate <=> Sedoheptulose 7-phosphate + D-Glyceraldehyde 3-phosphate. Sedoheptulose 7-phosphate + D-Glyceraldehyde 3-phosphate <=> D-Ribose 5-phosphate + D-Xylulose 5-phosphate (R01641, EC 2.2.1.1). Catalysed by transketolase: FRACYDRAFT_206407, FRACYDRAFT_259678.
Step 7: Sedoheptulose 7-phosphate + D-Glyceraldehyde 3-phosphate <=> D-Erythrose 4-phosphate + D-Fructose 6-phosphate (R08575, EC 2.2.1.2). Catalysed by transaldolase: FRACYDRAFT_207931.
Step 8: D-Erythrose 4-phosphate + D-Xylulose 5-phosphate <=> D-Fructose 6-phosphate + D-Glyceraldehyde 3-phosphate. D-Fructose 6-phosphate + D-Glyceraldehyde 3-phosphate <=> D-Erythrose 4-phosphate + D-Xylulose 5-phosphate (R01067, EC 2.2.1.1). Catalysed by transketolase: FRACYDRAFT_206407, FRACYDRAFT_259678.
Step 9: D-Fructose 6-phosphate <=> alpha-D-Glucose 6-phosphate. alpha-D-Glucose 6-phosphate <=> D-Fructose 6-phosphate (R13199, EC 5.3.1.9). Catalysed by glucose-6-phosphate isomerase: G6PI2 (FRACYDRAFT_235074), G6PI1 (FRACYDRAFT_240160), G6PI3 (FRACYDRAFT_291634).
Step 10: alpha-D-Glucose 6-phosphate <=> beta-D-Glucose 6-phosphate (R02739, EC 5.1.3.15, 5.3.1.9). Catalysed by glucose-6-phosphate 1-epimerase: FRACYDRAFT_209219, FRACYDRAFT_267353; glucose-6-phosphate isomerase: G6PI2, G6PI1, G6PI3.

## CAM (Crassulacean acid metabolism), dark (module M00168, complete in this genome)
Step 1: Phosphoenolpyruvate + CO2 <=> Oxaloacetate. Orthophosphate + Oxaloacetate <=> H2O + Phosphoenolpyruvate + CO2 (R00345, EC 4.1.1.31). Catalysed by phosphoenolpyruvate carboxylase: PEPC1 (FRACYDRAFT_259279).
Step 2: Oxaloacetate <=> (S)-Malate. (S)-Malate + NAD+ <=> Oxaloacetate + NADH + H+ (R00342, EC 1.1.1.37). Catalysed by malate dehydrogenase: MDH2 (FRACYDRAFT_275301), MDH1 (FRACYDRAFT_287426).

## Reductive pentose phosphate cycle (Calvin cycle) (module M00165, partly present)
Step 1: CO2 + D-Ribulose 1,5-bisphosphate <=> 3-Phospho-D-glycerate. Reaction R00024.
Step 2: 3-Phospho-D-glycerate <=> 3-Phospho-D-glyceroyl phosphate. ATP + 3-Phospho-D-glycerate <=> ADP + 3-Phospho-D-glyceroyl phosphate (R01512, EC 2.7.2.3). Catalysed by phosphoglycerate kinase: PGK2B (FRACYDRAFT_208673), PKG3 (FRACYDRAFT_209502), PGK2A (FRACYDRAFT_209933), PGK1 (FRACYDRAFT_210020).
Step 3: 3-Phospho-D-glyceroyl phosphate <=> D-Glyceraldehyde 3-phosphate. D-Glyceraldehyde 3-phosphate + Orthophosphate + NAD+ <=> 3-Phospho-D-glyceroyl phosphate + NADH + H+ (R01061, EC 1.2.1.12). Catalysed by glyceraldehyde 3-phosphate dehydrogenase (phosphorylating): GAPDH2A (FRACYDRAFT_173478), GAPC1 (FRACYDRAFT_222778), GAPDH4 (FRACYDRAFT_269867), GAPDH2B (FRACYDRAFT_270428), TIM_GAPDH1 (FRACYDRAFT_275634), GAPDH1 (FRACYDRAFT_275635).
Step 4: D-Glyceraldehyde 3-phosphate <=> Glycerone phosphate (R01015, EC 5.3.1.1). Catalysed by triosephosphate isomerase (TIM): FRACYDRAFT_240596, FRACYDRAFT_274452.
Step 5: D-Glyceraldehyde 3-phosphate + Glycerone phosphate <=> D-Fructose 1,6-bisphosphate. D-Fructose 1,6-bisphosphate <=> Glycerone phosphate + D-Glyceraldehyde 3-phosphate (R01068, EC 4.1.2.13). Catalysed by fructose-bisphosphate aldolase, class I: FRACYDRAFT_179823, FRACYDRAFT_182808, FRACYDRAFT_191311; fructose-bisphosphate aldolase, class II: FRACYDRAFT_206976, FRACYDRAFT_258994, FRACYDRAFT_269285.
Step 6: D-Fructose 1,6-bisphosphate <=> D-Fructose 6-phosphate. D-Fructose 1,6-bisphosphate + H2O <=> D-Fructose 6-phosphate + Orthophosphate (R00762, EC 3.1.3.11). Catalysed by fructose-1,6-bisphosphatase I: FBP3 (FRACYDRAFT_170890), FBP5 (FRACYDRAFT_236085), FBP1 (FRACYDRAFT_241883), FBP2 (FRACYDRAFT_261561), FBP4 (FRACYDRAFT_264445), FBP7_1 (FRACYDRAFT_275433), FBP6 (FRACYDRAFT_291638).
Step 7: D-Fructose 6-phosphate + D-Glyceraldehyde 3-phosphate <=> D-Erythrose 4-phosphate + D-Xylulose 5-phosphate. Reaction R01067 (FRACYDRAFT_206407, FRACYDRAFT_259678), as in step 8 of module M00004.
Step 8: D-Erythrose 4-phosphate + Glycerone phosphate <=> Sedoheptulose 1,7-bisphosphate. Sedoheptulose 1,7-bisphosphate <=> Glycerone phosphate + D-Erythrose 4-phosphate (R01829, EC 4.1.2.13). Catalysed by fructose-bisphosphate aldolase, class I: FRACYDRAFT_179823, FRACYDRAFT_182808, FRACYDRAFT_191311; fructose-bisphosphate aldolase, class II: FRACYDRAFT_206976, FRACYDRAFT_258994, FRACYDRAFT_269285.
Step 9: From the product of step 7: D-Erythrose 4-phosphate + D-Fructose 6-phosphate <=> Sedoheptulose 7-phosphate + D-Glyceraldehyde 3-phosphate. Reaction R08575 (FRACYDRAFT_207931), as in step 7 of module M00004.
Step 10: From the product of step 8: Sedoheptulose 1,7-bisphosphate <=> Sedoheptulose 7-phosphate. Sedoheptulose 1,7-bisphosphate + H2O <=> Sedoheptulose 7-phosphate + Orthophosphate (R01845, EC 3.1.3.37). Catalysed by sedoheptulose-bisphosphatase: FRACYDRAFT_195411, FRACYDRAFT_277414.
Step 11: Sedoheptulose 7-phosphate + D-Glyceraldehyde 3-phosphate <=> D-Ribose 5-phosphate + D-Xylulose 5-phosphate. Reaction R01641 (FRACYDRAFT_206407, FRACYDRAFT_259678), as in step 6 of module M00004.
Step 12: D-Ribose 5-phosphate <=> D-Ribulose 5-phosphate. Reaction R01056 (FRACYDRAFT_207790), as in step 5 of module M00004.
Step 13: From the product of step 11: D-Xylulose 5-phosphate <=> D-Ribulose 5-phosphate. Reaction R01529 (FRACYDRAFT_224823), as in step 4 of module M00004.
Step 14: D-Ribulose 5-phosphate <=> D-Ribulose 1,5-bisphosphate. Reaction R01523.

## C4-dicarboxylic acid cycle, NAD - malic enzyme type (module M00171, partly present)
Step 1: Phosphoenolpyruvate <=> Oxaloacetate. Reaction R00345 (PEPC1), as in step 1 of module M00168.
Step 2: Oxaloacetate <=> L-Aspartate. L-Aspartate + 2-Oxoglutarate <=> Oxaloacetate + L-Glutamate (R00355, EC 2.6.1.1). Catalysed by aspartate aminotransferase, mitochondrial: FRACYDRAFT_170472, FRACYDRAFT_209612.
Step 3: L-Aspartate <=> Oxaloacetate. Reaction R00355 (FRACYDRAFT_170472, FRACYDRAFT_209612), as in step 2 of module M00171.
Step 4: Oxaloacetate <=> (S)-Malate. Reaction R00342 (MDH2, MDH1), as in step 2 of module M00168.
Step 5: (S)-Malate <=> Pyruvate. Reaction R00214.
Step 6: Pyruvate <=> L-Alanine. L-Alanine + 2-Oxoglutarate <=> Pyruvate + L-Glutamate (R00258, EC 2.6.1.2). Catalysed by alanine transaminase: FRACYDRAFT_179924, FRACYDRAFT_223701, FRACYDRAFT_226038.
Step 7: L-Alanine <=> Pyruvate. Reaction R00258 (FRACYDRAFT_179924, FRACYDRAFT_223701, FRACYDRAFT_226038), as in step 6 of module M00171.
Step 8: Pyruvate <=> Phosphoenolpyruvate. ATP + Pyruvate + Orthophosphate <=> AMP + Phosphoenolpyruvate + Diphosphate (R00206, EC 2.7.9.1). Catalysed by pyruvate, orthophosphate dikinase: PPDK1 (FRACYDRAFT_225939).

## Further reactions
* Acetyl-CoA <=> Malonyl-CoA. ATP + Acetyl-CoA + HCO3- <=> ADP + Orthophosphate + Malonyl-CoA (R00742, EC 6.4.1.2). Catalysed by acetyl-CoA carboxylase / biotin carboxylase 1: FRACYDRAFT_274583.
* 3-Hydroxypropionyl-CoA <=> Propenoyl-CoA. 3-Hydroxypropionyl-CoA <=> Propenoyl-CoA + H2O (R03045, EC 4.2.1.17). Catalysed by enoyl-CoA hydratase / long-chain 3-hydroxyacyl-CoA dehydrogenase: ECH_HADH2 (FRACYDRAFT_183437).
* Propanoyl-CoA <=> (S)-Methylmalonyl-CoA. ATP + Propanoyl-CoA + HCO3- <=> ADP + Orthophosphate + (S)-Methylmalonyl-CoA (R01859, EC 6.4.1.3). Catalysed by propionyl-CoA carboxylase alpha subunit: FRACYDRAFT_136622; propionyl-CoA carboxylase beta subunit: FRACYDRAFT_167310.
* (R)-Methylmalonyl-CoA <=> Succinyl-CoA (R00833, EC 5.4.99.2). Catalysed by methylmalonyl-CoA mutase: FRACYDRAFT_273786.
* Succinate <=> Fumarate. Quinone + Succinate <=> Hydroquinone + Fumarate (R02164, EC 1.3.5.1). Catalysed by succinate dehydrogenase (ubiquinone) flavoprotein subunit: SDH5 (FRACYDRAFT_173934); succinate dehydrogenase (ubiquinone) iron-sulfur subunit: FRACYDRAFT_227880, SDH3 (FRACYDRAFT_287448); succinate dehydrogenase (ubiquinone) cytochrome b560 subunit: SDH1 (FRACYDRAFT_271472).
* Fumarate <=> (S)-Malate. (S)-Malate <=> Fumarate + H2O (R01082, EC 4.2.1.2). Catalysed by fumarate hydratase, class I: FRACYDRAFT_209986; fumarate hydratase, class II: FRACYDRAFT_208253.
* Succinate semialdehyde <=> 4-Hydroxybutanoic acid. 4-Hydroxybutanoic acid + NADP+ <=> Succinate semialdehyde + H+ + NADPH (R09281, EC 1.1.1.-). Catalysed by glyoxylate/succinic semialdehyde reductase: FRACYDRAFT_180727.
* Crotonoyl-CoA <=> (S)-3-Hydroxybutanoyl-CoA. (S)-3-Hydroxybutanoyl-CoA <=> Crotonoyl-CoA + H2O (R03026, EC 4.2.1.17). Catalysed by enoyl-CoA hydratase / long-chain 3-hydroxyacyl-CoA dehydrogenase: ECH_HADH2.
* (S)-3-Hydroxybutanoyl-CoA <=> Acetoacetyl-CoA. (S)-3-Hydroxybutanoyl-CoA + NAD+ <=> Acetoacetyl-CoA + NADH + H+ (R01975, EC 1.1.1.35). Catalysed by 3-hydroxyacyl-CoA dehydrogenase: HADH1 (FRACYDRAFT_270026).
* Acetoacetyl-CoA <=> Acetyl-CoA. 2 Acetyl-CoA <=> CoA + Acetoacetyl-CoA (R00238, EC 2.3.1.9). Catalysed by acetyl-CoA C-acetyltransferase: ACAT1 (FRACYDRAFT_274265).
* Pyruvate <=> Oxaloacetate. ATP + Pyruvate + HCO3- <=> ADP + Orthophosphate + Oxaloacetate (R00344, EC 6.4.1.1). Catalysed by pyruvate carboxylase: PYC1 (FRACYDRAFT_183259), PYC2 (FRACYDRAFT_186955).
* Citrate <=> Acetyl-CoA. ATP + Citrate + CoA <=> ADP + Orthophosphate + Acetyl-CoA + Oxaloacetate (R00352, EC 2.3.3.8). Catalysed by ATP citrate (pro-S)-lyase: FRACYDRAFT_212647.
* Oxaloacetate + Acetyl-CoA <=> Citrate. Citrate + CoA <=> Acetyl-CoA + H2O + Oxaloacetate (R00351, EC 2.3.3.1). Catalysed by citrate synthase: FRACYDRAFT_224559.
* 2-Oxoglutarate <=> L-Glutamate. L-Glutamate + NADP+ + H2O <=> 2-Oxoglutarate + Ammonia + NADPH + H+ (R00248, EC 1.4.1.13, 1.4.1.4). Catalysed by glutamate dehydrogenase (NADP+): FRACYDRAFT_192073, FRACYDRAFT_209458; glutamate synthase (NADPH) small chain: FRACYDRAFT_207456, FRACYDRAFT_260715.
* Glutaryl-CoA <=> Crotonoyl-CoA. Glutaryl-CoA + Electron-transferring flavoprotein <=> Crotonoyl-CoA + Reduced electron-transferring flavoprotein + CO2 (R02488, EC 1.3.8.6). Catalysed by glutaryl-CoA dehydrogenase: ACD4 (FRACYDRAFT_264525).
* Glycine <=> L-Serine. 5,10-Methylenetetrahydrofolate + Glycine + H2O <=> Tetrahydrofolate + L-Serine (R00945, EC 2.1.2.1). Catalysed by glycine hydroxymethyltransferase: mSHMT_1 (FRACYDRAFT_239548), mSHMT_1 (FRACYDRAFT_252263), cSMHT (FRACYDRAFT_277738), cSHMT (FRACYDRAFT_291505).
* Hydroxypyruvate <=> D-Glycerate. D-Glycerate + NAD+ <=> Hydroxypyruvate + NADH + H+ (R01388, EC 1.1.1.81). Catalysed by glyoxylate/hydroxypyruvate reductase: FRACYDRAFT_169636.
* D-Glycerate <=> 2-Phospho-D-glycerate. D-Glycerate + ATP <=> 2-Phospho-D-glycerate + ADP (R08572, EC 2.7.1.165). Catalysed by glycerate 2-kinase: GK1 (FRACYDRAFT_291583).
* 2-Phospho-D-glycerate <=> Phosphoenolpyruvate. 2-Phospho-D-glycerate <=> Phosphoenolpyruvate + H2O (R00658, EC 4.2.1.11). Catalysed by enolase 1/2/3: ENO1 (FRACYDRAFT_168155), ENO3 (FRACYDRAFT_184892), ENO2 (FRACYDRAFT_261136).
* 5-Carboxy-2-pentenoyl-CoA <=> (3S)-3-Hydroxyadipyl-CoA. 5-Carboxy-2-pentenoyl-CoA + H2O <=> (3S)-3-Hydroxyadipyl-CoA (R06942, EC 4.2.1.17). Catalysed by enoyl-CoA hydratase / long-chain 3-hydroxyacyl-CoA dehydrogenase: ECH_HADH2.
* (3S)-3-Hydroxyadipyl-CoA <=> 3-Oxoadipyl-CoA. (3S)-3-Hydroxyadipyl-CoA + NAD+ <=> 3-Oxoadipyl-CoA + NADH + H+ (R06941, EC 1.1.1.35). Catalysed by 3-hydroxyacyl-CoA dehydrogenase: HADH1.
* Acetate <=> Acetyl-CoA. ATP + Acetate + CoA <=> AMP + Diphosphate + Acetyl-CoA (R00235, EC 6.2.1.1). Catalysed by acetyl-CoA synthetase: FRACYDRAFT_224808, ACS (FRACYDRAFT_239808), FRACYDRAFT_254980.
* Formate + Tetrahydrofolate <=> 10-Formyltetrahydrofolate. Tetrahydrofolate + Formate + ATP <=> ADP + Orthophosphate + 10-Formyltetrahydrofolate (R00943, EC 6.3.4.3). Catalysed by formate--tetrahydrofolate ligase: FRACYDRAFT_187750.
* (2R)-3-Sulfolactate <=> 3-Sulfopyruvate. (2R)-3-Sulfolactate + NAD+ <=> 3-Sulfopyruvate + NADH + H+ (R07136, EC 1.1.1.37). Catalysed by malate dehydrogenase: MDH2, MDH1.
* L-Aspartate <=> 4-Phospho-L-aspartate. ATP + L-Aspartate <=> ADP + 4-Phospho-L-aspartate (R00480, EC 2.7.2.4). Catalysed by aspartate kinase: FRACYDRAFT_148447; bifunctional aspartokinase / homoserine dehydrogenase 1: FRACYDRAFT_211032, FRACYDRAFT_273718.
* 3-Oxopropanoate <=> Acetyl-CoA. 3-Oxopropanoate + CoA + NAD+ <=> Acetyl-CoA + CO2 + NADH + H+ (R00705, EC 1.2.1.18, 1.2.1.27). Catalysed by malonate-semialdehyde dehydrogenase (acetylating) / methylmalonate-semialdehyde dehydrogenase: MMSDH1 (FRACYDRAFT_291598).
* 3-Oxopropanoate <=> Acetyl-CoA. 3-Oxopropanoate + CoA + NADP+ <=> Acetyl-CoA + CO2 + NADPH + H+ (R00706, EC 1.2.1.18). Catalysed by malonate-semialdehyde dehydrogenase (acetylating) / methylmalonate-semialdehyde dehydrogenase: MMSDH1.
* D-Fructose 6-phosphate <=> D-Fructose 1,6-bisphosphate. ATP + D-Fructose 6-phosphate <=> ADP + D-Fructose 1,6-bisphosphate (R00756, EC 2.7.1.11). Catalysed by 6-phosphofructokinase 1: ATP-PFK1 (FRACYDRAFT_273844).
* Sulfate <=> Adenylyl sulfate. ATP + Sulfate <=> Diphosphate + Adenylyl sulfate (R00529, EC 2.7.7.4). Catalysed by sulfate adenylyltransferase: FRACYDRAFT_269539; 3'-phosphoadenosine 5'-phosphosulfate synthase: FRACYDRAFT_178126.
* Adenylyl sulfate <=> 3'-Phosphoadenylyl sulfate. ATP + Adenylyl sulfate <=> ADP + 3'-Phosphoadenylyl sulfate (R00509, EC 2.7.1.25). Catalysed by adenylylsulfate kinase: FRACYDRAFT_227748; 3'-phosphoadenosine 5'-phosphosulfate synthase: FRACYDRAFT_178126.
* Acetaldehyde <=> Acetate. Acetaldehyde + NAD+ + H2O <=> Acetate + NADH + H+ (R00710, EC 1.2.1.3). Catalysed by aldehyde dehydrogenase (NAD+): TMABA-DH (FRACYDRAFT_208181).
* Glycolate <=> Glyoxylate. Glycolate + NADP+ <=> Glyoxylate + NADPH + H+ (R00465, EC 1.1.1.79). Catalysed by glyoxylate/hydroxypyruvate reductase: FRACYDRAFT_169636; glyoxylate/succinic semialdehyde reductase: FRACYDRAFT_180727.
* Glycolate <=> Glyoxylate. Glycolate + Oxygen <=> Glyoxylate + Hydrogen peroxide (R00475, EC 1.1.3.15). Catalysed by (S)-2-hydroxy-acid oxidase: FRACYDRAFT_181873.
* Succinate <=> Succinyl-CoA. ITP + Succinate + CoA <=> IDP + Orthophosphate + Succinyl-CoA (R00727, EC 6.2.1.4). Catalysed by succinyl-CoA synthetase alpha subunit: FRACYDRAFT_269015; succinyl-CoA synthetase beta subunit: FRACYDRAFT_226444, FRACYDRAFT_276978.
* Pyruvate <=> Phosphoenolpyruvate. ATP + Pyruvate <=> ADP + Phosphoenolpyruvate (R00200, EC 2.7.1.40). Catalysed by pyruvate kinase: PK4 (FRACYDRAFT_206063), PK2 (FRACYDRAFT_224993), PK7 (FRACYDRAFT_242838), PK1 (FRACYDRAFT_260072), PK5 (FRACYDRAFT_274784).
* Pyruvate <=> Acetyl-CoA. Pyruvate + CoA + NAD+ <=> Acetyl-CoA + CO2 + NADH + H+ (R00209, EC 1.2.1.104). Catalysed by pyruvate dehydrogenase E1 component subunit alpha: PDHE1-A (FRACYDRAFT_187383); pyruvate dehydrogenase E1 component subunit beta: FRACYDRAFT_225175; dihydrolipoyl dehydrogenase: FRACYDRAFT_186500, DLDH (FRACYDRAFT_271375); pyruvate dehydrogenase E2 component (dihydrolipoyllysine-residue acetyltransferase): FRACYDRAFT_166615, FRACYDRAFT_170993, FRACYDRAFT_180836, FRACYDRAFT_267255.
* L-Glutamate <=> L-Glutamine. 2 L-Glutamate + 2 Oxidized ferredoxin <=> L-Glutamine + 2-Oxoglutarate + 2 Reduced ferredoxin + 2 H+ (R00021, EC 1.4.7.1). Catalysed by glutamate synthase (ferredoxin): FRACYDRAFT_225787.
* L-Glutamate <=> L-Glutamine. 2 L-Glutamate + NADP+ <=> L-Glutamine + 2-Oxoglutarate + NADPH + H+ (R00114, EC 1.4.1.13). Catalysed by glutamate synthase (NADPH) small chain: FRACYDRAFT_207456, FRACYDRAFT_260715.
* L-Glutamate <=> 2-Oxoglutarate. L-Glutamate + NAD+ + H2O <=> 2-Oxoglutarate + Ammonia + NADH + H+ (R00243, EC 1.4.1.2). Catalysed by glutamate dehydrogenase: FRACYDRAFT_209960.
* 2-Oxoglutarate <=> Succinyl-CoA. 2-Oxoglutarate + CoA + NAD+ <=> Succinyl-CoA + CO2 + NADH + H+ (R08549, EC 1.2.1.105). Catalysed by 2-oxoglutarate dehydrogenase E1 component: OGDC_1 (FRACYDRAFT_232580); dihydrolipoyl dehydrogenase: FRACYDRAFT_186500, DLDH.
* L-Glutamate <=> 4-Aminobutanoate. L-Glutamate <=> 4-Aminobutanoate + CO2 (R00261, EC 4.1.1.15). Catalysed by glutamate decarboxylase: FRACYDRAFT_157950.
* L-Glutamate <=> L-Glutamyl-tRNA(Glu). tRNA(Glu) + L-Glutamate + ATP <=> L-Glutamyl-tRNA(Glu) + Diphosphate + AMP (R05578, EC 6.1.1.17). Catalysed by glutamyl-tRNA synthetase: GTS2 (FRACYDRAFT_228581), GTS1 (FRACYDRAFT_291553).
* L-Glutamyl-tRNA(Glu) <=> (S)-4-Amino-5-oxopentanoate. L-Glutamyl-tRNA(Glu) + NADPH + H+ <=> (S)-4-Amino-5-oxopentanoate + tRNA(Glu) + NADP+ (R04109, EC 1.2.1.70). Catalysed by glutamyl-tRNA reductase: GTR1 (FRACYDRAFT_226164).
* (S)-4-Amino-5-oxopentanoate <=> 5-Aminolevulinate. 5-Aminolevulinate <=> (S)-4-Amino-5-oxopentanoate (R02272, EC 5.4.3.8). Catalysed by glutamate-1-semialdehyde 2,1-aminomutase: GSAT (FRACYDRAFT_218589).
* 5-Aminolevulinate <=> Porphobilinogen. 2 5-Aminolevulinate <=> Porphobilinogen + 2 H2O (R00036, EC 4.2.1.24). Catalysed by porphobilinogen synthase: AlaD (FRACYDRAFT_218256).
* Porphobilinogen <=> Hydroxymethylbilane. 4 Porphobilinogen + H2O <=> Hydroxymethylbilane + 4 Ammonia (R00084, EC 2.5.1.61). Catalysed by hydroxymethylbilane synthase: PBGD (FRACYDRAFT_205101).
* Hydroxymethylbilane <=> Uroporphyrinogen III. Hydroxymethylbilane <=> Uroporphyrinogen III + H2O (R03165, EC 4.2.1.75). Catalysed by uroporphyrinogen-III synthase: UROS (FRACYDRAFT_244684).
* 3-Phospho-D-glycerate <=> 3-Phosphonooxypyruvate. 3-Phospho-D-glycerate + NAD+ <=> 3-Phosphonooxypyruvate + NADH + H+ (R01513, EC 1.1.1.95). Catalysed by D-3-phosphoglycerate dehydrogenase / 2-oxoglutarate reductase: FRACYDRAFT_181253, FRACYDRAFT_224007.
* D-Fructose 6-phosphate <=> D-Fructose 1,6-bisphosphate. Diphosphate + D-Fructose 6-phosphate <=> Orthophosphate + D-Fructose 1,6-bisphosphate (R00764, EC 2.7.1.90). Catalysed by diphosphate-dependent phosphofructokinase: PPi-PFK1 (FRACYDRAFT_263182).
* D-Ribose 5-phosphate <=> 5-Phospho-alpha-D-ribose 1-diphosphate. ATP + D-Ribose 5-phosphate <=> AMP + 5-Phospho-alpha-D-ribose 1-diphosphate (R01049, EC 2.7.6.1). Catalysed by ribose-phosphate pyrophosphokinase: KPRS1_1 (FRACYDRAFT_185615), FRACYDRAFT_188245.
* L-Serine <=> O-Acetyl-L-serine. L-Serine + Acetyl-CoA <=> O-Acetyl-L-serine + CoA (R00586, EC 2.3.1.30). Catalysed by serine O-acetyltransferase: FRACYDRAFT_140994, FRACYDRAFT_168923, FRACYDRAFT_196030, FRACYDRAFT_226718.
* Hydrogen sulfide + O-Acetyl-L-serine <=> Acetate + L-Cysteine. O-Acetyl-L-serine + Hydrogen sulfide <=> L-Cysteine + Acetate (R00897, EC 2.5.1.47). Catalysed by cysteine synthase: FRACYDRAFT_150265, FRACYDRAFT_166658, FRACYDRAFT_168185, FRACYDRAFT_229494; O-acetylhomoserine/O-acetylserine sulfhydrylase: FRACYDRAFT_226930.
* L-Serine <=> 5,10-Methylenetetrahydromethanopterin. L-Serine + 5,6,7,8-Tetrahydromethanopterin <=> 5,10-Methylenetetrahydromethanopterin + Glycine + H2O (R09099, EC 2.1.2.1). Catalysed by glycine hydroxymethyltransferase: mSHMT_1, cSMHT, cSHMT.
* 2-Phospho-D-glycerate <=> 3-Phospho-D-glycerate (R01518, EC 5.4.2.11). Catalysed by 2,3-bisphosphoglycerate-dependent phosphoglycerate mutase: PGAM1 (FRACYDRAFT_211179), FRACYDRAFT_238967, PGAM4 (FRACYDRAFT_239120), FRACYDRAFT_247569, PGAM10 (FRACYDRAFT_250143), FRACYDRAFT_252624.
* alpha-D-Glucose 6-phosphate <=> beta-D-Fructose 6-phosphate (R02740, EC 5.3.1.9). Catalysed by glucose-6-phosphate isomerase: G6PI2, G6PI1, G6PI3.
* S-(Hydroxymethyl)glutathione <=> S-Formylglutathione. S-(Hydroxymethyl)glutathione + NAD+ <=> S-Formylglutathione + NADH + H+ (R06983, EC 1.1.1.284). Catalysed by S-(hydroxymethyl)glutathione dehydrogenase / alcohol dehydrogenase: ADH2 (FRACYDRAFT_277191).
* S-Formylglutathione <=> Formate. S-Formylglutathione + H2O <=> Formate + Glutathione (R00527, EC 3.1.2.12). Catalysed by S-formylglutathione hydrolase: SFGH1 (FRACYDRAFT_212164).
* Xanthine <=> Urate. Xanthine + NAD+ + H2O <=> Urate + NADH + H+ (R02103, EC 1.17.1.4). Catalysed by xanthine dehydrogenase/oxidase: XDH (FRACYDRAFT_209625).
* (S)-Allantoin <=> Allantoate. (S)-Allantoin + H2O <=> Allantoate (R02425, EC 3.5.2.5). Catalysed by allantoinase: FRACYDRAFT_191307.
* Allantoate <=> (S)-Ureidoglycolate + Urea. Allantoate + H2O <=> (S)-Ureidoglycolate + Urea (R02422, EC 3.5.3.4). Catalysed by allantoicase: FRACYDRAFT_140299.
* Urea <=> HCO3- + Ammonia. Urea + 2 H2O <=> HCO3- + 2 Ammonia (R13420, EC 3.5.1.5). Catalysed by urease: Fc_235647 (FRACYDRAFT_235647).
* Ammonia <=> L-Glutamine. ATP + L-Glutamate + Ammonia <=> ADP + Orthophosphate + L-Glutamine (R00253, EC 6.3.1.2). Catalysed by glutamine synthetase: Fc_149935 (FRACYDRAFT_149935), FRACYDRAFT_228642, Fc_277211 (FRACYDRAFT_277211).
* Acrylamide <=> Acrylonitrile. Acrylamide <=> Acrylonitrile + H2O (R05379, EC 4.2.1.84). Catalysed by nitrile hydratase subunit alpha: FRACYDRAFT_162294.
* O-Succinyl-L-homoserine + Hydrogen sulfide <=> L-Homocysteine + Succinate (R01288, EC 2.5.1.48). Catalysed by cystathionine gamma-synthase: FRACYDRAFT_276042.
* Thiosulfate <=> Sulfite. Thiosulfate + Cyanide ion <=> Sulfite + Thiocyanate (R01931, EC 2.8.1.1). Catalysed by thiosulfate/3-mercaptopyruvate sulfurtransferase: FRACYDRAFT_240613, FRACYDRAFT_267900.
* Carbamoyl phosphate <=> Ammonia + CO2. 2 ATP + Ammonia + CO2 + H2O <=> 2 ADP + Orthophosphate + Carbamoyl phosphate (R00149, EC 6.3.4.16). Catalysed by carbamoyl-phosphate synthase (ammonia): Fc_169332 (FRACYDRAFT_169332).
* D-Glucose 1-phosphate <=> UDP-glucose. UTP + D-Glucose 1-phosphate <=> Diphosphate + UDP-glucose (R00289, EC 2.7.7.64, 2.7.7.9). Catalysed by UTP--glucose-1-phosphate uridylyltransferase: UGPA/PGM (FRACYDRAFT_213392); UDP-sugar pyrophosphorylase: USP2 (FRACYDRAFT_211962), USP1 (FRACYDRAFT_237242).
* UDP-glucose <=> UDP-glucuronate. UDP-glucose + H2O + 2 NAD+ <=> UDP-glucuronate + 2 NADH + 2 H+ (R00286, EC 1.1.1.22). Catalysed by UDPglucose 6-dehydrogenase: UGDH1_1 (FRACYDRAFT_271881).
* O-Phospho-L-serine <=> L-Serine. O-Phospho-L-serine + H2O <=> L-Serine + Orthophosphate (R00582, EC 3.1.3.3). Catalysed by phosphoserine phosphatase: FRACYDRAFT_261984.
* Ethanol <=> Acetaldehyde. Ethanol + NAD+ <=> Acetaldehyde + NADH + H+ (R00754, EC 1.1.1.1). Catalysed by S-(hydroxymethyl)glutathione dehydrogenase / alcohol dehydrogenase: ADH2.
* D-Fructose 1-phosphate <=> Glycerone phosphate. D-Fructose 1-phosphate <=> Glycerone phosphate + D-Glyceraldehyde (R02568, EC 4.1.2.13). Catalysed by fructose-bisphosphate aldolase, class I: FRACYDRAFT_179823, FRACYDRAFT_182808, FRACYDRAFT_191311; fructose-bisphosphate aldolase, class II: FRACYDRAFT_206976, FRACYDRAFT_258994, FRACYDRAFT_269285.
* alpha-D-Glucose <=> beta-D-Glucose (R01602, EC 5.1.3.3). Catalysed by aldose 1-epimerase: FRACYDRAFT_140665.
* D-Glucono-1,5-lactone <=> D-Gluconic acid. D-Glucono-1,5-lactone + H2O <=> D-Gluconic acid (R01519, EC 3.1.1.17). Catalysed by gluconolactonase: FRACYDRAFT_235169.
* beta-D-Glucose <=> beta-D-Glucose 6-phosphate. ATP + beta-D-Glucose <=> ADP + beta-D-Glucose 6-phosphate (R01600, EC 2.7.1.2). Catalysed by glucokinase: GLK2 (FRACYDRAFT_216851).
* alpha-D-Glucose <=> alpha-D-Glucose 6-phosphate. ATP + alpha-D-Glucose <=> ADP + alpha-D-Glucose 6-phosphate (R01786, EC 2.7.1.2). Catalysed by glucokinase: GLK2.
* D-Glucose 1-phosphate <=> alpha-D-Glucose 6-phosphate (R00959, EC 5.4.2.2). Catalysed by phosphoglucomutase: PGM2 (FRACYDRAFT_263231).
* Butanoyl-CoA <=> Crotonoyl-CoA. Butanoyl-CoA + FAD <=> FADH2 + Crotonoyl-CoA (R01175, EC 1.3.8.1). Catalysed by butyryl-CoA dehydrogenase: ACD1 (FRACYDRAFT_209569).
* myo-Inositol <=> 2,4,6/3,5-Pentahydroxycyclohexanone. myo-Inositol + NAD+ <=> 2,4,6/3,5-Pentahydroxycyclohexanone + NADH + H+ (R01183, EC 1.1.1.18). Catalysed by myo-inositol 2-dehydrogenase / D-chiro-inositol 1-dehydrogenase: InDH1 (FRACYDRAFT_181045).
* D-Glucuronate 1-phosphate <=> UDP-glucuronate. UTP + D-Glucuronate 1-phosphate <=> Diphosphate + UDP-glucuronate (R01381, EC 2.7.7.64). Catalysed by UDP-sugar pyrophosphorylase: USP2, USP1.
* L-Homoserine <=> O-Phospho-L-homoserine. ATP + L-Homoserine <=> ADP + O-Phospho-L-homoserine (R01771, EC 2.7.1.39). Catalysed by homoserine kinase: FRACYDRAFT_209539.
* O-Phospho-L-homoserine <=> L-Threonine. O-Phospho-L-homoserine + H2O <=> L-Threonine + Orthophosphate (R01466, EC 4.2.3.1). Catalysed by threonine synthase: FRACYDRAFT_207067.
* L-Threonine <=> Glycine. L-Threonine <=> Glycine + Acetaldehyde (R00751, EC 4.1.2.48). Catalysed by threonine aldolase: FRACYDRAFT_236986.
* L-Homoserine <=> L-Aspartate 4-semialdehyde. L-Homoserine + NAD+ <=> L-Aspartate 4-semialdehyde + NADH + H+ (R01773, EC 1.1.1.3). Catalysed by homoserine dehydrogenase: FRACYDRAFT_207688; bifunctional aspartokinase / homoserine dehydrogenase 1: FRACYDRAFT_211032, FRACYDRAFT_273718.
* L-Homoserine <=> L-Aspartate 4-semialdehyde. L-Homoserine + NADP+ <=> L-Aspartate 4-semialdehyde + NADPH + H+ (R01775, EC 1.1.1.3). Catalysed by homoserine dehydrogenase: FRACYDRAFT_207688; bifunctional aspartokinase / homoserine dehydrogenase 1: FRACYDRAFT_211032, FRACYDRAFT_273718.
* L-Homoserine <=> O-Succinyl-L-homoserine. Succinyl-CoA + L-Homoserine <=> CoA + O-Succinyl-L-homoserine (R01777, EC 2.3.1.46). Catalysed by homoserine O-acetyltransferase/O-succinyltransferase: FRACYDRAFT_207321.
* epsilon-Caprolactone <=> 6-Hydroxyhexanoic acid. epsilon-Caprolactone + H2O <=> 6-Hydroxyhexanoic acid (R03751, EC 3.1.1.17). Catalysed by gluconolactonase: FRACYDRAFT_235169.
* meso-2,6-Diaminoheptanedioate <=> L-Lysine. meso-2,6-Diaminoheptanedioate <=> L-Lysine + CO2 (R00451, EC 4.1.1.20). Catalysed by diaminopimelate decarboxylase: Fc_ODC7 (FRACYDRAFT_227544).
* 3-Hydroxy-5-methylhex-4-enoyl-CoA <=> 5-Methyl-3-oxo-4-hexenoyl-CoA. 3-Hydroxy-5-methylhex-4-enoyl-CoA + NAD+ <=> 5-Methyl-3-oxo-4-hexenoyl-CoA + NADH + H+ (R08094, EC 1.1.1.35). Catalysed by 3-hydroxyacyl-CoA dehydrogenase: HADH1.
* O-Phospho-L-serine <=> 3-Phosphonooxypyruvate. O-Phospho-L-serine + 2-Oxoglutarate <=> 3-Phosphonooxypyruvate + L-Glutamate (R04173, EC 2.6.1.52). Catalysed by phosphoserine aminotransferase: FRACYDRAFT_194145, FRACYDRAFT_195514.
* 2,3,4,5-Tetrahydrodipicolinate <=> (2S,4S)-4-Hydroxy-2,3,4,5-tetrahydrodipicolinate. 2,3,4,5-Tetrahydrodipicolinate + NAD+ + H2O <=> (2S,4S)-4-Hydroxy-2,3,4,5-tetrahydrodipicolinate + NADH + H+ (R04198, EC 1.17.1.8). Catalysed by 4-hydroxy-tetrahydrodipicolinate reductase: FRACYDRAFT_270634.
* 2,3,4,5-Tetrahydrodipicolinate <=> (2S,4S)-4-Hydroxy-2,3,4,5-tetrahydrodipicolinate. 2,3,4,5-Tetrahydrodipicolinate + NADP+ + H2O <=> (2S,4S)-4-Hydroxy-2,3,4,5-tetrahydrodipicolinate + NADPH + H+ (R04199, EC 1.17.1.8). Catalysed by 4-hydroxy-tetrahydrodipicolinate reductase: FRACYDRAFT_270634.
* Chloroacetaldehyde <=> Chloroacetic acid. Chloroacetaldehyde + NAD+ + H2O <=> Chloroacetic acid + NADH + H+ (R05286, EC 1.2.1.3). Catalysed by aldehyde dehydrogenase (NAD+): TMABA-DH.
* trans-3-Chloro-2-propene-1-ol <=> trans-3-Chloroallyl aldehyde. trans-3-Chloro-2-propene-1-ol + NAD+ <=> trans-3-Chloroallyl aldehyde + NADH + H+ (R05233, EC 1.1.1.1). Catalysed by S-(hydroxymethyl)glutathione dehydrogenase / alcohol dehydrogenase: ADH2.
* trans-3-Chloroallyl aldehyde <=> trans-3-Chloroacrylic acid. trans-3-Chloroallyl aldehyde + H2O <=> trans-3-Chloroacrylic acid + 2 H+ (R05237, EC 1.2.1.3). Catalysed by aldehyde dehydrogenase (NAD+): TMABA-DH.
* cis-3-Chloro-2-propene-1-ol <=> cis-3-Chloroallyl aldehyde. cis-3-Chloro-2-propene-1-ol + NAD+ <=> cis-3-Chloroallyl aldehyde + NADH + H+ (R05234, EC 1.1.1.1). Catalysed by S-(hydroxymethyl)glutathione dehydrogenase / alcohol dehydrogenase: ADH2.
* cis-3-Chloroallyl aldehyde <=> cis-3-Chloroacrylic acid. cis-3-Chloroallyl aldehyde + H2O <=> cis-3-Chloroacrylic acid + 2 H+ (R05238, EC 1.2.1.3). Catalysed by aldehyde dehydrogenase (NAD+): TMABA-DH.
* 1-Hydroxymethylnaphthalene <=> 1-Naphthaldehyde. 1-Hydroxymethylnaphthalene + NAD+ <=> 1-Naphthaldehyde + NADH + H+ (R06917, EC 1.1.1.1). Catalysed by S-(hydroxymethyl)glutathione dehydrogenase / alcohol dehydrogenase: ADH2.
* (2-Naphthyl)methanol <=> 2-Naphthaldehyde. (2-Naphthyl)methanol + NAD+ <=> 2-Naphthaldehyde + NADH + H+ (R06927, EC 1.1.1.1). Catalysed by S-(hydroxymethyl)glutathione dehydrogenase / alcohol dehydrogenase: ADH2.
* Phenylacetonitrile <=> 2-Phenylacetamide. Phenylacetonitrile + H2O <=> 2-Phenylacetamide (R07854, EC 4.2.1.84). Catalysed by nitrile hydratase subunit alpha: FRACYDRAFT_162294.
* Bromoxynil <=> 3,5-Dibromo-4-hydroxybenzamide. Bromoxynil + H2O <=> 3,5-Dibromo-4-hydroxybenzamide (R07780, EC 4.2.1.84). Catalysed by nitrile hydratase subunit alpha: FRACYDRAFT_162294.
* Benzonitrile <=> Benzamide. Benzonitrile + H2O <=> Benzamide (R05596, EC 4.2.1.84). Catalysed by nitrile hydratase subunit alpha: FRACYDRAFT_162294.
* 1D-chiro-Inositol <=> 1-Keto-D-chiro-inositol. 1D-chiro-Inositol + NAD+ <=> 1-Keto-D-chiro-inositol + NADH + H+ (R09951, EC 1.1.1.369). Catalysed by myo-inositol 2-dehydrogenase / D-chiro-inositol 1-dehydrogenase: InDH1.
* (2R)-4-(Dimethylsulfaniumyl)-2-hydroxybutanoate <=> S,S-Dimethyl-beta-propiothetin (R13447). Catalysed by DMSHB decarboxylase: FRACYDRAFT_239252.

## Other genes on the map
* FRACYDRAFT_260908: prenylcysteine alpha-carboxyl methylesterase [K15889; EC 3.1.1.-]

## Modules complete in this genome
* Pentose phosphate pathway (Pentose phosphate cycle) (M00004)
* Pentose phosphate pathway, oxidative phase, glucose-6P => ribulose-5P (M00006)
* Pentose phosphate pathway, non-oxidative phase, fructose-6P => ribose-5P (M00007)
* CAM (Crassulacean acid metabolism), dark (M00168)
